Lactobacillus amylophilus DSM 20533 = JCM 1125 (Tjmoutinho/Lactobacillus): genome-scale metabolic model of Amylolactobacillus amylophilus DSM 20533 = JCM 1125
File 1423721.4.xml in the GitHub repository Tjmoutinho/Lactobacillus.

The model has 792 reactions, 887 metabolites and 348 genes. Metabolites by compartment: cytosol 801, extracellular 86.
The model file names no subsystems; reactions are grouped by the subsystem or pathway that their identifiers have in BiGG, VMH, KEGG or MetaCyc, so a group may be only a fragment of its pathway.

Subsystems (reactions, genes):
- Reactions with no subsystem: 219, 151
- Transport: 87, 45
- Exchange and demand reactions: 87, 0
- Purine metabolism: 33, 21
- Pyrimidine metabolism: 29, 34
- Glycolysis / Gluconeogenesis: 20, 21
- Porphyrin and chlorophyll metabolism: 16, 2
- Pentose phosphate pathway: 13, 14
- Amino sugar and nucleotide sugar metabolism: 12, 10
- Pantothenate and CoA biosynthesis: 10, 5
- Alanine, aspartate and glutamate metabolism: 10, 8
- Nicotinate and nicotinamide metabolism: 10, 8
- Galactose metabolism: 9, 9
- Terpenoid backbone biosynthesis: 9, 8
- Glycerophospholipid metabolism: 9, 7
- Lysine biosynthesis: 8, 5
- Glycine, serine and threonine metabolism: 8, 5
- One carbon pool by folate: 8, 5
- Peptidoglycan biosynthesis: 7, 5
- Streptomycin biosynthesis: 7, 7
- Arginine and proline metabolism: 7, 3
- Naphthalene degradation: 7, 2
- Primary bile acid biosynthesis: 6, 2
- Pyruvate metabolism: 6, 8
- Fatty acid elongation: 6, 1
- Anthocyanin biosynthesis: 6, 1
- Fructose and mannose metabolism: 6, 5
- Pentose and glucuronate interconversions: 6, 6
- Ubiquinone and other terpenoid-quinone biosynthesis: 6, 0
- Starch and sucrose metabolism: 5, 5
- Thiamine metabolism: 5, 4
- Cysteine and methionine metabolism: 4, 3
- Atrazine degradation: 4, 2
- Retinol metabolism: 4, 2
- Propanoate metabolism: 4, 4
- Valine, leucine and isoleucine degradation: 4, 1
- Geraniol degradation: 3, 1
- Drug metabolism - cytochrome P450: 3, 1
- Glutathione metabolism: 3, 3
- D-Glutamine and D-glutamate metabolism: 3, 3
- Limonene and pinene degradation: 2, 1
- Methane metabolism: 2, 3
- Vitamin B6 metabolism: 2, 1
- Ascorbate and aldarate metabolism: 2, 2
- Taurine and hypotaurine metabolism: 2, 2
- Inositol phosphate metabolism: 2, 1
- Fatty Acid Degradation: 2, 2
- Steroid biosynthesis: 2, 1
- Glyoxylate and dicarboxylate metabolism: 2, 1
- Riboflavin metabolism: 2, 1
- Carbon fixation in photosynthetic organisms: 2, 2
- Ether lipid metabolism: 2, 1
- Polycyclic aromatic hydrocarbon degradation: 2, 1
- Lysine degradation: 2, 1
- Chloroalkane and chloroalkene degradation: 2, 1
- Histidine metabolism: 2, 2
- Tryptophan metabolism: 2, 1
- D-Alanine metabolism: 2, 2
- Carotenoid biosynthesis: 2, 2
- Glycerolipid metabolism: 2, 2
- Tyrosine metabolism: 2, 4
- Folate biosynthesis: 2, 1
- glycine betaine biosynthesis IV (from glycine): 2, 0
- Fatty acid biosynthesis: 2, 0
- (aminomethyl)phosphonate degradation: 1, 1
- beta-Alanine metabolism: 1, 1
- Phosphonate and phosphinate metabolism: 1, 1
- pyruvate fermentation to opines: 1, 1
- poly(ribitol phosphate) wall teichoic acid biosynthesis I (B. subtilis): 1, 1
- Sphingolipid metabolism: 1, 1
- fructan biosynthesis: 1, 1
- glycerol degradation I: 1, 2
- citrate lyase activation: 1, 1
- Clavulanic acid biosynthesis: 1, 1
- Synthesis and degradation of ketone bodies: 1, 1
- Lipoic acid metabolism: 1, 2
- succinoglycan biosynthesis: 1, 1
- Butanoate metabolism: 1, 1
- rubber biosynthesis: 1, 1
- Nitrogen metabolism: 1, 1
- sophoraflavanone G biosynthesis: 1, 1
- heterolactic fermentation: 1, 1
- ATP biosynthesis: 1, 4
- Lipopolysaccharide biosynthesis: 1, 1
- Cyanoamino acid metabolism: 1, 1
- ophiobolin F biosynthesis: 1, 1
- Metabolism of xenobiotics by cytochrome P450: 1, 1
- Glycosphingolipid biosynthesis - ganglio series: 1, 1
- L-lysine biosynthesis V: 1, 1
- Drug metabolism - other enzymes: 1, 1
- C5-Branched dibasic acid metabolism: 1, 1
- sedoheptulose bisphosphate bypass: 1, 2
- pentose phosphate pathway (oxidative branch) I: 1, 1
- superpathway of pentose and pentitol degradation: 1, 1
- Benzoate degradation: 1, 0
- L-leucine degradation I: 1, 0
- L-isoleucine degradation I: 1, 0
- superpathway of chorismate metabolism: 1, 0
- enterobacterial common antigen biosynthesis: 1, 0

Biomass reaction GramPositiveBiomass auto biomass: 41.2914 ATP + 0.00793966 NAD + 0.00793966 NADP + 0.00793966 CoA + 0.00793966 FAD + 0.00793966 Pyridoxal phosphate + 0.00793966 S-Adenosyl-L-methionine + 0.261005 L-Glutamate + 0.00793966 Heme + 0.00793966 Mn2+ + 0.409331 Glycine + 0.00793966 Zn2+ + 0.267561 L-Alanine + 0.0424026 GTP + 0.323695 L-Lysine + 0.148326 L-Aspartate + 0.00793966 GSH + 0.00793966 Sulfate + 0.193398 L-Arginine + 0.0261242 CTP + 0.261005 L-Glutamine + 0.216753 L-Serine + 0.00793966 TPP + 0.00793966 Cu2+ + 0.113498 L-Methionine + 0.0282247 UTP + 0.00793966 Ca2+ + 0.0544956 L-Tryptophan + 0.176189 L-Phenylalanine + 41.257 H+ + 0.11104 L-Tyrosine + 0.056954 L-Cysteine + 0.00793966 Tetrahydrofolate + 0.00793966 Cl- + 0.34746 L-Leucine + 0.0151549 dATP + 0.00793966 Putrescine + 0.0819482 L-Histidine + 0.161028 L-Proline + 0.148326 L-Asparagine + 0.00793966 Co2+ + 0.307716 L-Valine + 0.186842 L-Threonine + 0.00793966 Calomide + 0.00793966 10-Formyltetrahydrofolate + 0.00793966 K+ + 0.00793966 Riboflavin + 0.0117203 dGTP + 0.00793966 Mg + 0.00793966 Spermidine + 0.270429 L-Isoleucine + 0.00793966 5-Methyltetrahydrofolate + 0.0117203 dCTP + 0.0151549 TTP + 0.00793966 Siroheme + 0.00180606 Bactoprenyl diphosphate + 0.00793966 Fe2+ + 0.00793966 fe3 + 0.00180606 tcam + 0.00793966 ACP + 0.00793966 2-Demethylmenaquinone 8 + 0.00793966 Menaquinone 8 + 0.00858713 phosphatidylethanolamine dioctadecanoyl + 0.00858713 Phosphatidylglycerol dioctadecanoyl + 0.00793966 Ubiquinone-8 + 0.00180606 Peptidoglycan polymer (n subunits) + 0.00180606 glycerol teichoic acid (n=45), linked, unsubstituted + 0.00180606 glycerol teichoic acid (n=45), linked, D-ala substituted + 0.00180606 glycerol teichoic acid (n=45), linked, glucose substituted + 0.00858713 Diisoheptadecanoylphosphatidylethanolamine + 0.00858713 Dianteisoheptadecanoylphosphatidylethanolamine + 0.00858713 Diisoheptadecanoylphosphatidylglycerol + 0.00858713 Dianteisoheptadecanoylphosphatidylglycerol + 0.00180606 Stearoyllipoteichoic acid (n=24), linked, unsubstituted + 0.00180606 Isoheptadecanoyllipoteichoic acid (n=24), linked, unsubstituted + 0.00180606 Anteisoheptadecanoyllipoteichoic acid (n=24), linked, unsubstituted + 0.00180606 Stearoyllipoteichoic acid (n=24), linked, glucose substituted + 0.00180606 Isoheptadecanoyllipoteichoic acid (n=24), linked, glucose substituted + 0.00180606 Anteisoheptadecanoyllipoteichoic acid (n=24), linked, glucose substituted + 0.00180606 Stearoyllipoteichoic acid (n=24), linked, N-acetyl-D-glucosamine + 0.00180606 Isoheptadecanoyllipoteichoic acid (n=24), linked, N-acetyl-D-glucosamine + 0.00180606 Anteisoheptadecanoyllipoteichoic acid (n=24), linked, N-acetyl-D-glucosamine + 0.00180606 Stearoyllipoteichoic acid (n=24), linked, D-alanine substituted + 0.00180606 Isoheptadecanoyllipoteichoic acid (n=24), linked, D-alanine substituted + 0.00180606 Anteisoheptadecanoyllipoteichoic acid (n=24), linked, D-alanine substituted + 0.00858713 Stearoylcardiolipin (B. subtilis) + 0.00858713 Isoheptadecanoylcardiolipin (B. subtilis) + 0.00858713 Anteisoheptadecanoylcardiolipin (B. subtilis) + Protein biosynthesis + DNA replication + RNA transcription => 45.354 H2O + 41.257 ADP + 41.2491 Phosphate + 0.184897 PPi + 0.00793966 Dimethylbenzimidazole + 0.00793966 Cobinamide + Biomass + 0.00793966 apo-ACP + 0.00722423 Peptidoglycan polymer (n-1 subunits)